AGORA2 Escherichia coli DEC11B: Bile acid metabolism
Organism: Escherichia coli DEC11B
6 reactions and 2 genes.

1. 7-alpha-hydroxysteroid dehydrogenase
   Cholate + Nicotinamide adenine dinucleotide <=> 3alpha,12alpha-Dihydroxy-7-oxo-5beta-cholanate + proton + Nicotinamide adenine dinucleotide - reduced  (cytosol)

2. 7-alpha hydroxysteroid dehydrogenase, NAD+ dependent, cholate specific, periplasmatic
   Cholate [periplasm] + Nicotinamide adenine dinucleotide [cytosol] <=> 3alpha,12alpha-Dihydroxy-7-oxo-5beta-cholanate [periplasm] + proton [cytosol] + Nicotinamide adenine dinucleotide - reduced [cytosol]

3. 7-alpha hydroxysteroid dehydrogenase, NAD+ dependent, chenodeoxycholate specific, periplasmatic
   chenodeoxycholate [periplasm] + Nicotinamide adenine dinucleotide [cytosol] <=> 7-Dehydrochenodeoxycholate [periplasm] + proton [cytosol] + Nicotinamide adenine dinucleotide - reduced [cytosol]

4. Glycodeoxycholate hydrolysis by bile salt hydrolase (EC 3.5.1.24), periplasmatic
   Glycodeoxycholic Acid + Water => deoxycholic acid + Glycine + proton  (periplasm)

5. rxn03289
   3alpha,7alpha,12alpha,24-Tetrahydroxy-5beta-cholestanoyl-CoA + Nicotinamide adenine dinucleotide <=> 3alpha,7alpha,12alpha-trihydroxy-24-oxo-5beta-cholestan-26-oyl-CoA(4-) + proton + Nicotinamide adenine dinucleotide - reduced  (cytosol)
   Genes: BD59_RS03710 or BD59_RS11715

6. Taurodeoxycholate hydrolysis by bile salt hydrolase (EC 3.5.1.24), periplasmatic
   Water + Taurodeoxycholic acid => deoxycholic acid + Taurine  (periplasm)